820.5511 (emmamglass/PATHGENN): Valine, leucine and isoleucine biosynthesis
Organism: Bacteroides uniformis
17 reactions and 14 genes.
The model file names no subsystems; reactions are grouped by the subsystem or pathway that their identifiers have in BiGG, VMH, KEGG or MetaCyc, so a group may be only a fragment of its pathway.
Identifiers like bun:Bun01g_37760 are KEGG genes, often of other species, which seem to stand in for this genome's matching genes.

1. (S)-2-acetolactate pyruvate-lyase (carboxylating) (rxn30334_c), EC 2.2.1.6, 4.1.3.18
   2 Pyruvate + H+ -> CO2 + (2S)-2-hydroxy-2-methyl-3-oxobutanoate  (cytosol)
   Genes: bun:Bun01g_37760 or bun:Bun01g_37770

2. (R)-2,3-Dihydroxy-3-methylbutanoate:NADP+ oxidoreductase (isomerizing) (rxn35351_c), EC 1.1.1.86
   NADPH + H+ + (2S)-2-hydroxy-2-methyl-3-oxobutanoate <-> NADP + (2R)-2,3-dihydroxy-3-methylbutanoate  (cytosol)
   Genes: bun:Bun01g_37740

3. (R)-2,3-Dihydroxy-3-methylbutanoate hydro-lyase (rxn35527_c), EC 4.2.1.9
   (2R)-2,3-dihydroxy-3-methylbutanoate -> H2O + 3-Methyl-2-oxobutanoate  (cytosol)
   Genes: bun:Bun01g_37780

4. 2-Isopropylmalate Synthase (rxn30151_c), EC 2.3.3.13, 4.1.3.12
   Acetyl-CoA + 3-Methyl-2-oxobutanoate + H2O -> 2-Isopropylmalate + CoA + H+  (cytosol)
   Genes: cdy:F3K33_10860 or bun:Bun01g_17770 or csci:HDCHBGLK_03218 or bun:Bun01g_07360 or cbe:Cbei_2175 or acel:acsn021_37080

5. Isopropylmalate Isomerase (rxn27543_c), EC 4.2.1.33
   2-Isopropylmalate <-> 2-Isopropylmaleate + H2O  (cytosol)
   Genes: bun:Bun01g_17780 or bun:Bun01g_17790

6. Isopropylmalate Isomerase (rxn33015_c), EC 4.2.1.33
   3-Isopropylmalate <-> H2O + 2-Isopropylmaleate  (cytosol)
   Genes: bun:Bun01g_17780 or bun:Bun01g_17790

7. (S)-2-Acetolactate methylmutase (rxn32500_c), EC 1.1.1.86, 5.4.99.3
   (2S)-2-hydroxy-2-methyl-3-oxobutanoate <-> 2-Oxo-3-hydroxyisovalerate  (cytosol)
   Genes: bun:Bun01g_37740

8. (R)-2,3-Dihydroxy-3-methylbutanoate:NADP+ oxidoreductase (rxn31783_c), EC 1.1.1.86
   NADP + 2,3-Dihydroxy-isovalerate <-> NADPH + H+ + 2-Oxo-3-hydroxyisovalerate  (cytosol)
   Genes: bun:Bun01g_37740

9. Dihydroxy-Acid Dehydratase (rxn27818_c), EC 4.2.1.9
   2,3-Dihydroxy-3-methylvalerate -> H2O + 3MOP  (cytosol)
   Genes: bun:Bun01g_37780

10. (R)-citramalate synthase (rxn31994_c), EC 2.3.1.182
   H2O + Pyruvate + Acetyl-CoA -> CoA + H+ + D-Citramalate  (cytosol)
   Genes: bun:Bun01g_17800

11. (R)-2-Methylmalate Hydro-Lyase (rxn32196_c), EC 4.2.1.35
   D-Citramalate <-> H2O + Citraconate  (cytosol)
   Genes: bun:Bun01g_17780 or bun:Bun01g_17790

12. 2-methylmaleate hydratase (rxn33387_c)
   Citraconate + H2O <-> D-erythro-3-Methylmalate  (cytosol)
   Genes: bun:Bun01g_17780 or bun:Bun01g_17790

13. (2R,3S)-3-methylmalate:NAD+ oxidoreductase (rxn32091_c), EC 1.1.1.85
   NAD + D-erythro-3-Methylmalate -> NADH + CO2 + 2-Oxobutyrate  (cytosol)
   Genes: bun:Bun01g_17820

14. Acetolactate Synthase (rxn27667_c), EC 2.2.1.6
   Pyruvate + H+ + 2-Oxobutyrate <-> CO2 + 2-Aceto-2-hydroxybutanoate  (cytosol)
   Genes: bun:Bun01g_37760 or bun:Bun01g_37770

15. (S)-2-Aceto-2-hydroxybutanoate:NADP+ oxidoreductase (isomerizing) (rxn32798_c), EC 1.1.1.86, 5.4.99.3
   2-Aceto-2-hydroxybutanoate <-> (R)-3-Hydroxy-3-methyl-2-oxopentanoate  (cytosol)
   Genes: bun:Bun01g_37740

16. (R)-2,3-Dihydroxy-3-methylpentanoate:NADP+ oxidoreductase (rxn31982_c), EC 1.1.1.86
   NADP + 2,3-Dihydroxy-3-methylvalerate <-> NADPH + H+ + (R)-3-Hydroxy-3-methyl-2-oxopentanoate  (cytosol)
   Genes: bun:Bun01g_37740

17. (2R,3S)-3-isopropylmalate:NAD+ oxidoreductase (rxn37956_c), EC 1.1.1.85
   NAD + 3-Isopropylmalate <-> 2-isopropyl-3-oxosuccinate + NADH + H+  (cytosol)
   Genes: bun:Bun01g_17820